Pentose and glucuronate interconversions in Clostridium baratii str. Sullivan
Subsystem of KBase model GCF_000789395.1, a genome-scale metabolic model of Clostridium baratii str. Sullivan. It holds 3 reactions and 4 genes.
The model file names no subsystems; reactions are grouped by the subsystem or pathway that their identifiers have in BiGG, VMH, KEGG or MetaCyc, so a group may be only a fragment of its pathway.

1. Xylitol:NAD+ 2-oxidoreductase (D-xylulose-forming) (rxn01385_c0), EC 1.1.1.9
   NAD + Xylitol <-> NADH + H+ + D-Lyxulose  (cytosol)
   Genes: U729_RS05555

2. L-ribulose-5-phosphate 4-epimerase (rxn04082_c0), EC 5.1.3.4
   L-ribulose-5-phosphate <-> D-Xylulose5-phosphate  (cytosol)
   Genes: U729_RS09685

3. UTP:alpha-D-glucose-1-phosphate uridylyltransferase (rxn00213_c0), EC 2.7.7.9
   UTP + Glucose-1-phosphate <-> PPi + UDP-glucose  (cytosol)
   Genes: U729_RS02435 and U729_RS02540